1432052.3 (emmamglass/ProbioticsAndWomensHealth): Glucosinolate biosynthesis
Organism: Eisenbergiella tayi
6 reactions and 1 gene.
The model file names no subsystems; reactions are grouped by the subsystem or pathway that their identifiers have in BiGG, VMH, KEGG or MetaCyc, so a group may be only a fragment of its pathway.
Identifiers like blau:DQQ01_08100 are KEGG genes, often of other species, which seem to stand in for this genome's matching genes.

reaction | equation | compartment | EC | gene rule | PMID
rxn13975_c: 2-(2'-methylthio)ethylmalate hydroxymutase | 2-(2'-Methylthio)ethylmalate <=> 3-(2'-Methylthio)ethylmalate | cytosol | 5.4.4.- | blau:DQQ01_08100 | -
rxn14156_c: 2-(3'-methylthio)heptylmalate hydroxymutase | 2-(7'-Methylthio)heptylmalate <=> 3-(7'-Methylthio)heptylmalate | cytosol | 5.4.4.- | blau:DQQ01_08100 | -
rxn14059_c: 2-(3'-methylthio)butylmalate hydroxymutase | 2-(4'-Methylthio)butylmalate <=> 3-(4'-Methylthio)butylmalate | cytosol | 5.4.4.- | blau:DQQ01_08100 | -
rxn14278_c: 2-(3'-methylthio)pentylmalate hydroxymutase | 2-(5'-Methylthio)pentylmalate <=> 3-(5'-Methylthio)pentylmalate | cytosol | 5.4.4.- | blau:DQQ01_08100 | -
rxn13995_c: 2-(3'-methylthio)hexylmalate hydroxymutase | 2-(6'-Methylthio)hexylmalate <=> 3-(6'-Methylthio)hexylmalate | cytosol | 5.4.4.- | blau:DQQ01_08100 | -
rxn14248_c: 2-(3'-methylthio)propylmalate hydroxymutase | 2-(3'-Methylthio)propylmalate <=> 3-(3'-Methylthio)propylmalate | cytosol | 5.4.4.- | blau:DQQ01_08100 | -